Burkholderia.gladioli_11_model (LanCong07/maize): Methionine Metabolism
Organism: Burkholderia gladioli
4 reactions and 1 gene.
The model file names no subsystems; reactions are grouped by the subsystem or pathway that their identifiers have in BiGG, VMH, KEGG or MetaCyc, so a group may be only a fragment of its pathway.

- S-Adenosyl-L-homocysteine + H2O <-> Adenosine + L-Homocysteine in the cytosol. Adenosylhomocysteinase (EC 3.3.1.1), encoded by bin3_IDBA_re_assembly_contigs_fa_53.
- L-Homocysteine + 5 Methyltetrahydropteroyltri L glutamate C25H36N8O12 <-> Tetrahydropteroyltri L glutamate C24H34N8O12 + L-Methionine in the cytosol. MS_1, no gene assigned.
- ATP + H2O + L-Methionine -> S-Adenosyl-L-methionine + Phosphate + Diphosphate in the cytosol. Methionine adenosyltransferase (EC 2.5.1.6), no gene assigned.
- Hydrogen sulfide + O-Succinyl-L-homoserine <-> H+ + L-Homocysteine + Succinate in the cytosol. O-succinylhomoserine lyase (H2S) (EC 2.5.1.-, 2.5.1.48), no gene assigned.